Path2Models BMID000000141014: Thiamine metabolism
Organism: Enterobacter asburiae (strain LF7a)
13 reactions and 12 genes.
The model assigns no subsystems; reactions are grouped by the KEGG pathway of their KEGG reaction, so a group may be only a fragment of its pathway. Arrows are two-way because the pipeline did not curate directions.

- L-cysteine zwitterion + [Enzyme]-cysteine <-> L-alanine zwitterion + [Enzyme]-S-sulfanylcysteine in the intracellular. L-cysteine:[ThiI] sulfurtransferase (EC 2.8.1.7), encoded by Entas_0487 or Entas_1782 or Entas_3256. KEGG R07460.
- [Enzyme]-S-sulfanylcysteine + C15813 <-> C15814 in the intracellular. R07461, encoded by Entas_0923. KEGG R07461.
- H(+) + ADP + 4-methyl-5-(2-phosphonatooxyethyl)thiazole(2-) <-> ATP + 5-(2-hydroxyethyl)-4-methylthiazole in the intracellular. ATP:4-methyl-5-(2-hydroxyethyl)-thiazole 2-phosphotransferase (EC 2.7.1.50), encoded by Entas_2871. KEGG R04448.
- 2-Methyl-4-amino-5-hydroxymethylpyrimidine diphosphate + ADP <-> ATP + 4-amino-2-methyl-5-phosphonatomethylpyrimidine(2-) in the intracellular. ATP:4-amino-2-methyl-5-phosphomethylpyrimidine phosphotransferase (EC 2.7.4.7), encoded by Entas_2870. KEGG R04509.
- H(+) + ADP + 4-amino-2-methyl-5-phosphonatomethylpyrimidine(2-) <-> ATP + 4-amino-5-hydroxymethyl-2-methylpyrimidine in the intracellular. ATP:4-amino-5-hydroxymethyl-2-methylpyrimidine 5-phosphotransferase (EC 2.7.1.49), encoded by Entas_2870. KEGG R03471.
- 4-amino-5-hydroxymethyl-2-methylpyrimidine <-> 5-amino-1-(5-phosphonato-D-ribosyl)imidazol-3-ium in the intracellular. R03472, encoded by Entas_0229. KEGG R03472.
- H(+) + 2-Methyl-4-amino-5-hydroxymethylpyrimidine diphosphate + 4-methyl-5-(2-phosphonatooxyethyl)thiazole(2-) <-> diphosphate(3-) + thiamine(1+) monophosphate(2-) in the intracellular. 2-methyl-4-amino-5-hydroxymethylpyrimidine-diphosphate:4-methyl-5-(2-phosphoethyl)-thiazole 2-methyl-4-aminopyridine-5-methenyltransferase (EC 2.5.1.3), encoded by Entas_0228. KEGG R03223.
- diphosphate(3-) + C15813 <-> C15810 + ATP in the intracellular. ATP:[ThiS] adenylyltransferase (EC 2.7.7.73), encoded by Entas_0227. KEGG R07459.
- ATP + thiamine(1+) monophosphate(2-) <-> ADP + Thiamine diphosphate in the intracellular. ATP:thiamin-phosphate phosphotransferase (EC 2.7.4.16), encoded by Entas_0918. KEGG R00617.
- H2O + Thiamine diphosphate <-> H(+) + thiamine(1+) monophosphate(2-) + phosphate in the intracellular. Thiamin diphosphate phosphohydrolase (EC 3.6.1.15), encoded by Entas_0918. KEGG R00615.
- H(+) + thiamine(1+) monophosphate(2-) + ADP <-> ATP + Thiamine in the intracellular. ATP:thiamine phosphotransferase (EC 2.7.1.89), encoded by Entas_1639. KEGG R02134.
- H2O + thiamine(1+) monophosphate(2-) <-> phosphate + Thiamine in the intracellular. thiamin monophosphate phosphohydrolase (EC 3.1.3.-), encoded by Entas_1639. KEGG R02135.
- H(+) + pyruvate + D-glyceraldehyde 3-phosphate <-> CO(2) + 1-deoxy-D-xylulose 5-phosphate(2-) in the intracellular. 1-Deoxy-D-xylulose-5-phosphate pyruvate-lyase (carboxylating) (EC 2.2.1.7), encoded by Entas_0920. KEGG R05636.

Genes: Entas_0918, Entas_1639, Entas_0923, Entas_0487, Entas_1782, Entas_3256, Entas_0227, Entas_0229, Entas_2871, Entas_2870, Entas_0228, Entas_0920